lane122s000603_bin.2.s (franciscozorrilla/soil_auxo), a genome-scale metabolic model of an organism or community that the file does not name: subsystems with one or two reactions
The model file names no subsystems; reactions are grouped by the subsystem or pathway that their identifiers have in BiGG, VMH, KEGG or MetaCyc, so a group may be only a fragment of its pathway.

Pantothenate and CoA biosynthesis
1. 2-dehydropantoate formaldehyde-lyase (3-methyl-2-oxobutanoate-forming), EC 2.1.2.11, 4.1.2.12
   2-Dehydropantoate <-> 3-Methyl-2-oxobutanoate + Formaldehyde  (cytosol)

Ubiquinone and other terpenoid-quinone biosynthesis
1. 2 succinyl 6 hydroxy 2 4 cyclohexadiene 1 carboxylate synthase, EC 2.2.1.9, 2.5.1.64, 4.1.1.71, 4.1.3.-, 4.2.99.20
   2-Oxoglutarate + H+ + Isochorismate <-> 2-Succinyl-6-hydroxy-2,4-cyclohexadiene-1-carboxylate + CO2 + Pyruvate  (cytosol)

Aromatic Compounds Degradation, B Ketoadipate pathway
1. 3-oxoadipate CoA-transferase, EC 2.8.3.6
   3-Oxoadipate + Succinyl-CoA -> 3-Oxoadipyl-CoA + Succinate  (cytosol)
   Genes: NODE_32_length_15945_cov_2_873267_8 and NODE_32_length_15945_cov_2_873267_9

Benzoate degradation
1. 3-oxoadipyl-CoA thiolase, EC 2.3.1.16, 2.3.1.174
   Coenzyme A + 3-Oxoadipyl-CoA -> Acetyl-CoA + Succinyl-CoA  (cytosol)
   Genes: NODE_32_length_15945_cov_2_873267_16

PHB byosynthesis
1. Acetoacetyl CoA reductase, EC 1.1.1.36
   Acetoacetyl-CoA + H+ + Nicotinamide adenine dinucleotide phosphate - reduced <-> (R)-3-Hydroxybutyryl-CoA + Nicotinamide adenine dinucleotide phosphate  (cytosol)

Alternate Carbon, Butanediol Metabolism
1. Acetoin dehydrogenase
   R Acetoin + Coenzyme A + Nicotinamide adenine dinucleotide -> Acetaldehyde + Acetyl-CoA + H+ + Nicotinamide adenine dinucleotide - reduced  (cytosol)
   Genes: NODE_106_length_10477_cov_2_487115_2 and NODE_339_length_3031_cov_2_490860_2 and NODE_376_length_2171_cov_2_837631_4 and NODE_409_length_860_cov_1_864623_1

Pyruvate Met
1. Acylphosphatase (2), EC 3.6.1.7
   Acetyl phosphate + H2O -> Acetate + H+ + Phosphate  (cytosol)
   Genes: NODE_95_length_10994_cov_2_419529_5

Coenzymes and prosthetic groups
1. 4 amino 5 hydroxymethyl 2 methylpyrimidine synthetase
   5-amino-1-(5-phospho-D-ribosyl)imidazole + H2O -> 4-Amino-5-hydroxymethyl-2-methylpyrimidine + Glycolaldehyde + 0.5 O2 + Phosphate  (cytosol)
   Genes: NODE_192_length_6700_cov_1_755096_8

Glycerolipid metabolism
1. Alcohol dehydrogenase  glycerol  NADP, EC 1.1.1.2, 1.1.1.21, 1.1.1.372, 1.1.1.72
   D-Glyceraldehyde + H+ + Nicotinamide adenine dinucleotide phosphate - reduced <-> Glycerol + Nicotinamide adenine dinucleotide phosphate  (cytosol)
   Genes: NODE_70_length_12369_cov_2_422795_7
2. D-Glyceraldehyde dehydrogenase, EC 1.2.1.3
   D-Glyceraldehyde + H2O + Nicotinamide adenine dinucleotide -> (R)-Glycerate + 2 H+ + Nicotinamide adenine dinucleotide - reduced  (cytosol)
   Genes: NODE_356_length_2702_cov_1_472381_1

Redox Metabolism
1. Aldehyde dehydrogenase  formaldehyde  NAD, EC 1.2.1.46
   Formaldehyde + H2O + Nicotinamide adenine dinucleotide -> Formate + 2 H+ + Nicotinamide adenine dinucleotide - reduced  (cytosol)
   Genes: NODE_356_length_2702_cov_1_472381_1

Sulfur metabolism
1. Adenosine 5'-phosphosulfate reductase;, EC 1.8.4.10
   Adenosine 5'-phosphosulfate + Reduced thioredoxin -> AMP + 2 H+ + Sulfite + Oxidized thioredoxin  (cytosol)
2. PAPSSH, EC 3.6.2.2
   2 H+ + Adenosine 3',5'-bisphosphate + Sulfate <-> H2O + 3'-Phosphoadenylyl sulfate  (cytosol)

ATP-driven transport
1. L-arginine transport via ABC system, EC 3.6.3.21
   L-Arginine [extracellular space] + ATP [cytosol] + H2O [cytosol] -> ADP [cytosol] + L-Arginine [cytosol] + H+ [cytosol] + Phosphate [cytosol]
   Genes: NODE_261_length_4723_cov_1_921438_2
2. L-threonine transport via ABC system
   ATP [cytosol] + H2O [cytosol] + L-Threonine [extracellular space] -> ADP [cytosol] + H+ [cytosol] + Phosphate [cytosol] + L-Threonine [cytosol]
   Genes: NODE_172_length_7123_cov_2_459977_1 and NODE_88_length_11412_cov_1_943802_11 and NODE_88_length_11412_cov_1_943802_12 and NODE_88_length_11412_cov_1_943802_13

Nicotinate and nicotinamide metabolism
1. L-aspartate oxidase, EC 1.4.1.21
   L-Aspartate + Nicotinamide adenine dinucleotide -> 2 H+ + Iminoaspartate + Nicotinamide adenine dinucleotide - reduced  (cytosol)

arsenate detoxification II
1. Arsenate reductase (thioredoxin), EC 1.20.4.1, 1.20.4.4
   Arsenate + Reduced thioredoxin + 2 H+ -> Arsenite + H2O + Oxidized thioredoxin  (cytosol)
   Genes: NODE_80_length_11807_cov_2_444075_9

Secondary transporters
1. Chorismate transport inout via proton symport
   Chorismate [extracellular space] + H+ [extracellular space] -> Chorismate [cytosol] + H+ [cytosol]
2. D sorbitol transport in via proton symport
   H+ [extracellular space] + D-Sorbitol [extracellular space] -> H+ [cytosol] + D-Sorbitol [cytosol]

Galactose metabolism
1. CT6PT
   CTP + D-Tagatose 6-phosphate -> CDP + H+ + D-Tagatose 1,6-biphosphate  (cytosol)
2. Galactose 1 phosphate uridylyltransferase, EC 2.7.7.10, 2.7.7.64
   Alpha-D-Galactose 1-phosphate + H+ + UTP <-> Diphosphate + UDPgalactose  (cytosol)

Energy Metabolism
1. Cytochrome-c oxidase (2 protons translocated) periplasm, EC 1.9.3.1
   2 Ferrocytochrome C [cytosol] + 4 H+ [cytosol] + 0.5 O2 [cytosol] -> 2 Ferricytochrome c [cytosol] + H2O [cytosol] + 2 H+ [periplasm]
   Genes: NODE_130_length_8841_cov_2_153925_2 and NODE_130_length_8841_cov_2_153925_3 and NODE_130_length_8841_cov_2_153925_7
2. Menaquinone cytochrome oxidoreductase (periplasmic) 3 proton translocated / 2e-
   2 Ferricytochrome c [cytosol] + H+ [cytosol] + Menaquinol 8 [cytosol] -> 2 Ferrocytochrome C [cytosol] + 3 H+ [periplasm] + Menaquinone 8 [cytosol]
   Genes: NODE_158_length_7444_cov_2_372608_4 or NODE_36_length_15751_cov_2_354919_12 or NODE_92_length_11231_cov_2_441456_1

Purine metabolism
1. Deoxyguanosine kinase, EC 2.7.1.113, 2.7.1.145, 2.7.1.74
   ATP + Deoxyguanosine -> ADP + DGMP + H+  (cytosol)

Folate biosynthesis
1. Dihydroneopterin aldolase
   Dihydroneopterin -> 2 Amino 4 hydroxy 6 hydroxymethyl 7 8 dihydropteridine + Glycolaldehyde  (cytosol)
   Genes: NODE_116_length_9858_cov_3_013291_3

Pyrimidine Biosynthesis
1. Dihydoorotic acid dehydrogenase, EC 1.3.1.14
   Nicotinamide adenine dinucleotide - reduced + Orotate + H+ -> (S)-Dihydroorotate + Nicotinamide adenine dinucleotide  (cytosol)

Riboflavin metabolism
1. GTP cyclohydrolase II
   GTP + 3 H2O -> 2 5 Diamino 6 hydroxy 4 5 phosphoribosylamino pyrimidine + Formate + 2 H+ + Diphosphate  (cytosol)
   Genes: NODE_161_length_7342_cov_2_412663_3
2. Diaminohydroxyphosphoribosylaminopyrimidine deaminase
   2 5 Diamino 6 hydroxy 4 5 phosphoribosylamino pyrimidine + H2O + H+ -> 5-Amino-6-(5'-phosphoribosylamino)uracil + Ammonium  (cytosol)

Alternate Carbon and Nitrogen source, D Amino acids Metabolism
1. Methionine racemase
   L-Methionine <-> D-Methionine  (cytosol)

Beta oxidation of unsaturated fatty acids
1. FAD_14
   Coenzyme A + Flavin adenine dinucleotide oxidized + H2O + Nicotinamide adenine dinucleotide + Octadecenoyl-CoA (n-C18:1CoA) -> Acetyl-CoA + Flavin adenine dinucleotide reduced + H+ + Hexadecenoyl-CoA (n-C16:1CoA) + Nicotinamide adenine dinucleotide - reduced  (cytosol)

Fructose and mannose metabolism
1. D Fructose 1 phosphate D glyceraldehyde 3 phosphate lyase, EC 4.1.2.13
   D-Fructose 1-phosphate <-> Dihydroxyacetone phosphate + D-Glyceraldehyde  (cytosol)
   Genes: NODE_61_length_13140_cov_2_322897_1
2. D sorbitol dehydrogenase  D fructose producing, EC 1.1.1.14, 1.1.1.15
   Nicotinamide adenine dinucleotide + D-Sorbitol -> D-Fructose + H+ + Nicotinamide adenine dinucleotide - reduced  (cytosol)
   Genes: NODE_91_length_11253_cov_2_734431_5

One carbon pool by folate
1. Glycine cleavage complex, EC 2.1.2.10
   S Aminomethyldihydrolipoylprotein CH6NS2X + 5,6,7,8-Tetrahydrofolate -> Dihydrolipolprotein H2S2X + 5,10-Methylenetetrahydrofolate + Ammonium  (cytosol)
   Genes: NODE_332_length_3237_cov_2_825316_3

Glutamate metabolism
1. Glutamine synthetase, EC 6.3.1.2
   ATP + L-Glutamate + Ammonium -> ADP + L-Glutamine + H+ + Phosphate  (cytosol)
   Genes: NODE_152_length_7747_cov_2_006780_3 or NODE_387_length_1749_cov_0_626794_1
2. Glutamate synthase  NADH2, EC 1.4.1.14
   2-Oxoglutarate + L-Glutamine + H+ + Nicotinamide adenine dinucleotide - reduced -> 2 L-Glutamate + Nicotinamide adenine dinucleotide  (cytosol)
   Genes: NODE_264_length_4695_cov_2_057817_6

Putative Transporters
1. 4-aminobutyrate/glutamate antiport
   4-Aminobutanoate [cytosol] + L-Glutamate [extracellular space] <-> 4-Aminobutanoate [extracellular space] + L-Glutamate [cytosol]

Carbohydrate Metabolism
1. Gluconokinase
   ATP + D-Gluconate -> 6-Phospho-D-gluconate + ADP + H+  (cytosol)
2. NAD synthase (nh3)
   ATP + Deamino-NAD+ + Ammonium -> AMP + Nicotinamide adenine dinucleotide + Diphosphate + H+  (cytosol)

Terpenoid backbone biosynthesis
1. Hydroxymethylglutaryl-CoA lyase, EC 4.1.3.4
   Hydroxymethylglutaryl CoA -> Acetoacetate + Acetyl-CoA  (cytosol)
   Genes: NODE_213_length_6051_cov_2_408939_1

Amino acid metabolism: Valine, Leucine and Isoleucine biosynthesis
1. Ketol-acid reductoisomerase
   (S)-2-Aceto-2-hydroxybutanoate -> (R)-3-Hydroxy-3-methyl-2-oxopentanoate  (cytosol)
2. Ketol-acid reductoisomerase, (R)-2,3-Dihydroxy-3-methylpentanoate forming
   (R)-3-Hydroxy-3-methyl-2-oxopentanoate + H+ + Nicotinamide adenine dinucleotide phosphate - reduced -> (R)-2,3-Dihydroxy-3-methylpentanoate + Nicotinamide adenine dinucleotide phosphate  (cytosol)

Fatty acid elongation
1. B-ketoacyl synthetase (palmitate, n-C16:0), EC 2.3.1.41, 2.3.1.85
   Acetyl-CoA + 20 H+ + 7 Malonyl CoA + 14 Nicotinamide adenine dinucleotide phosphate - reduced -> 7 CO2 + 8 Coenzyme A + 6 H2O + Hexadecanoate (n-C16:0) + 14 Nicotinamide adenine dinucleotide phosphate  (cytosol)
   Genes: (NODE_226_length_5522_cov_1_937374_4 and NODE_346_length_2958_cov_2_464769_3 and NODE_5_length_26241_cov_2_532678_20) or (NODE_166_length_7199_cov_2_532575_4 and NODE_226_length_5522_cov_1_937374_4 and NODE_346_length_2958_cov_2_464769_3 and NODE_5_length_26241_cov_2_532678_20)

Cofactor and Prosthetic Group Biosynthesis, Terpenoid backbone biosynthesis
1. 2-C-methyl-D-erythritol 4-phosphate cytidylyltransferase
   2-C-methyl-D-erythritol 4-phosphate + CTP + H+ -> 4-(cytidine 5'-diphospho)-2-C-methyl-D-erythritol + Diphosphate  (cytosol)

Inositol phosphate metabolism
1. Myo Inositol 1 phosphate synthase, EC 5.5.1.4
   D-Glucose 6-phosphate -> 1D-myo-Inositol 1-phosphate  (cytosol)
   Genes: NODE_13_length_20699_cov_2_640093_9

Other
1. Ammomnium proton dissociation
   H+ + Ammonia <-> Ammonium  (cytosol)
   Genes: none (spontaneous)

NO3 transport
1. Nitrate transport, extracellular
   Nitrate [extracellular space] <-> Nitrate [cytosol]

Biomass and maintenance functions
1. Nucleoside-triphosphatase (ATP), EC 3.6.1.15, 3.6.1.3, 3.6.1.5, 3.6.1.8, 3.6.3.1, 3.6.3.10, 3.6.3.11, 3.6.3.12, 3.6.3.14, 3.6.3.15, 3.6.3.16, 3.6.3.17, 3.6.3.18, 3.6.3.19, 3.6.3.2, 3.6.3.20, 3.6.3.21, 3.6.3.22, 3.6.3.23, 3.6.3.24, 3.6.3.25, 3.6.3.26, 3.6.3.27, 3.6.3.28, 3.6.3.29, 3.6.3.3, 3.6.3.30, 3.6.3.31, 3.6.3.32, 3.6.3.33, 3.6.3.34, 3.6.3.35, 3.6.3.36, 3.6.3.37, 3.6.3.38, 3.6.3.39, 3.6.3.4, 3.6.3.40, 3.6.3.41, 3.6.3.42, 3.6.3.43, 3.6.3.44, 3.6.3.46, 3.6.3.47, 3.6.3.48, 3.6.3.49, 3.6.3.5, 3.6.3.50, 3.6.3.51, 3.6.3.52, 3.6.3.53, 3.6.3.54, 3.6.3.6, 3.6.3.7, 3.6.3.8, 3.6.3.9, 3.6.4.1, 3.6.4.10, 3.6.4.11, 3.6.4.12, 3.6.4.13, 3.6.4.2, 3.6.4.3, 3.6.4.4, 3.6.4.5, 3.6.4.6, 3.6.4.7, 3.6.4.8, 3.6.4.9
   ATP + H2O -> ADP + H+ + Phosphate  (cytosol)
   Genes: NODE_33_length_15883_cov_2_882450_13
2. ATP maintenance requirement, EC 3.6.1.15, 3.6.1.3, 3.6.1.5
   ATP + H2O -> ADP + H+ + Phosphate  (cytosol)

Aromatic Compound degradation
1. P-cresol methylhydroxylase / 4-hydroxybenzyl alcohol dehydrogenase(membrane bound, enzyme)
   4-Hydroxy-benzyl alcohol [periplasm] + Menaquinone 8 [cytosol] -> 4-Hydroxybenzaldehyde [periplasm] + Menaquinol 8 [cytosol]

Calvin cycle/Pentose phosphate pathway
1. Phosphoketolase (fructose-6-phosphate utilizing)
   D-Fructose 6-phosphate + Phosphate -> Acetyl phosphate + D-Erythrose 4-phosphate + H2O  (cytosol)

Inorganic polyphosphates metabolism
1. Polyphosphate utilization  GDP dependent
   47 GDP + Polyphosphate 50 -> 47 GTP + Inorganic triphosphate  (cytosol)
2. Polyphosphate kinase  PolyP synthesis
   47 ATP + Inorganic triphosphate <-> 47 ADP + Polyphosphate 50  (cytosol)

Translation
1. Pseudouridylate synthase
   Alpha-D-Ribose 5-phosphate + Uracil -> H2O + Pseudouridine 5 phosphate  (cytosol)
   Genes: NODE_170_length_7166_cov_2_300889_3

Pyridoxine Metabolism
1. Pyridoxal oxidase, EC 1.4.3.5
   2 Hydrogen peroxide + Pyridoxamine -> 2 H2O + Ammonium + 0.5 O2 + Pyridoxal  (cytosol)
   Genes: NODE_59_length_13233_cov_2_434707_1

Pyrimidine metabolism
1. Pyrimidine-nucleoside phosphorylase (cytosine), EC 2.4.2.2
   Cytosine + Alpha-D-Ribose 1-phosphate <-> Cytidine + Phosphate  (cytosol)
   Genes: NODE_161_length_7342_cov_2_412663_5

PHAs Metabolism
1. 3 hydroxyacyl Coa dehydratase   3R  3 hydroxyhexanoyl CoA
   (R)-Hydroxyhexanoyl-CoA <-> H2O + Trans-Hex-2-enoyl-CoA  (cytosol)
2. R hydroxy acyl CoA thioesterase  C60
   (R)-Hydroxyhexanoyl-CoA + H2O -> 3 hydroxyhexanoic acid + Coenzyme A + H+  (cytosol)

ROS Detoxification
1. Superoxide dismutase, EC 1.15.1.1
   2 H+ + 2 Superoxide anion -> Hydrogen peroxide + O2  (cytosol)
   Genes: NODE_270_length_4572_cov_2_325918_4

Thiamine metabolism
1. Thiamin phosphatase, EC 3.1.3.2
   H2O + Thiamin monophosphate -> Phosphate + Thiamin  (cytosol)

Tryptophan metabolism
1. Tryptophan transaminase, EC 2.6.1.27
   2-Oxoglutarate + L-Tryptophan <-> L-Glutamate + Indolepyruvate  (cytosol)
   Genes: NODE_50_length_14437_cov_2_414554_1

Channel-type facilitator
1. Cation Diffusion Facilitator (Cdf) Tcdb:2.A.4.2.3
   Zinc [extracellular space] -> Zinc [cytosol]